One subsystem of 2702.502 (emmamglass/bacterialvaginosis_interactions), a genome-scale metabolic model of Gardnerella vaginalis: 8 reactions and 4 genes.
The model file names no subsystems; reactions are grouped by the subsystem or pathway that their identifiers have in BiGG, VMH, KEGG or MetaCyc, so a group may be only a fragment of its pathway.
Gene identifiers with a prefix, such as scg:SCI_0318, appear to be sequence matches in KEGG and can belong to other species.

reaction | equation | compartment | EC | gene rule | PMID
2enoyl-acp reductase (c4:0) | Butyryl-ACP + NAD <=> But-2-enoyl-[acyl-carrier protein] + NADH + 2 H+ | cytosol | 1.3.1.9, 2.3.1.86 | scg:SCI_0318 | -
C-acyltransferase(decarboxylating, oxoacyl- and enoyl-reducing) | Myristoyl-ACP + NAD <=> (2E)-Tetradecenoyl-[acp] + NADH + 2 H+ | cytosol | 1.3.1.9, 2.3.1.86 | scg:SCI_0318 | -
Trans Dodec-2-Enoyl-[Acp] Reductase | Dodecanoyl-ACP + NAD <=> (2E)-Dodecenoyl-[acp] + NADH + 2 H+ | cytosol | 1.3.1.9, 2.3.1.86 | scg:SCI_0318 | -
2enoyl-acp reductase (c16:0) | hexadecanoyl-acp + NAD <=> (2E)-Hexadecenoyl-[acp] + NADH + H+ | cytosol | 1.3.1.9, 2.3.1.86 | scg:SCI_0318 | -
Trans Oct-2-Enoyl-[Acp] Reductase | Octanoyl-ACP + NAD <=> (2E)-Octenoyl-[acp] + NADH + H+ | cytosol | 1.3.1.9, 2.3.1.86 | scg:SCI_0318 | -
2enoyl-acp reductase (c10:0) | Decanoyl-ACP + NAD <=> (2E)-Decenoyl-[acp] + NADH + 2 H+ | cytosol | 1.3.1.9, 2.3.1.86 | scg:SCI_0318 | -
Trans Hex-2-Enoyl-[Acp]-Reductase | Hexanoyl-ACP + NAD <=> (2E)-Hexenoyl-[acp] + NADH + H+ | cytosol | 1.3.1.9, 2.3.1.86 | scg:SCI_0318 | -
Acyl-Coenzyme A Ligase | CoA + Palmitate + ATP => Palmitoyl-CoA + PPi + AMP + H+ | cytosol | 6.2.1.3 | gva:HMPREF0424_0860 or gva:HMPREF0424_0812 or gva:HMPREF0424_0949 | -

Genes: scg:SCI_0318, gva:HMPREF0424_0860, gva:HMPREF0424_0812, gva:HMPREF0424_0949

Subsystem: Fatty acid biosynthesis